Phenylalanine metabolism in Staphylococcus aureus M0213
Subsystem of AGORA2 Staphylococcus aureus M0213, a genome-scale metabolic model of Staphylococcus aureus M0213, version 2.01. It holds 11 reactions and 11 genes.

1. 3-deoxy-D-arabino-heptulosonate 7-phosphate synthetase (DDPA), EC 4.1.2.15
   D-Erythrose 4-phosphate + Water + Phosphoenolpyruvate -> 2-Dehydro-3-deoxy-D-arabino-heptonate 7-phosphate + hydrogenphosphate  (cytosol)
   Genes: B955_RS16465 and unknown genes
   MetaNetX MNXR1486

2. 3-dehydroquinate synthase (DHQS), EC 4.2.3.4
   2-Dehydro-3-deoxy-D-arabino-heptonate 7-phosphate -> 3-Dehydroquinate + hydrogenphosphate  (cytosol)
   Genes: B955_RS15155
   MetaNetX MNXR1594

3. 3-dehydroquinate dehydratase, irreversible (DHQTi), EC 4.2.1.10
   3-Dehydroquinate -> 3-Dehydroshikimate + Water  (cytosol)
   Genes: B955_RS12015
   MetaNetX MNXR55233

4. shikimate dehydrogenase (SHK3Dr), EC 1.1.1.25
   3-Dehydroshikimate + proton + Nicotinamide adenine dinucleotide phosphate - reduced <-> Nicotinamide adenine dinucleotide phosphate + Shikimate  (cytosol)
   Genes: B955_RS15785
   MetaNetX MNXR55917

5. shikimate kinase (SHKK), EC 2.7.1.71
   ATP + Shikimate -> ADP + proton + Shikimate 5-phosphate  (cytosol)
   Genes: 1224922.3.2328_1.peg
   MetaNetX MNXR4842

6. 3-phosphoshikimate 1-carboxyvinyltransferase (PSCVT), EC 2.5.1.19
   Phosphoenolpyruvate + Shikimate 5-phosphate <-> 5-O-(1-Carboxyvinyl)-3-phosphoshikimate + hydrogenphosphate  (cytosol)
   Genes: 1224922.3.2253_6.peg
   MetaNetX MNXR4464

7. chorismate synthase (CHORS), EC 4.2.3.5
   5-O-(1-Carboxyvinyl)-3-phosphoshikimate -> chorismate + hydrogenphosphate  (cytosol)
   Genes: 1224922.3.2255.peg
   MetaNetX MNXR1160

8. chorismate mutase (CHORM), EC 5.4.99.5
   chorismate -> Prephenate  (cytosol)
   Genes: 1224922.3.2523_10.peg
   MetaNetX MNXR1159

9. L-arogenate:2-oxoglutarate aminotransferase (LARGNAT), EC 2.6.1.57
   L-Arogenate + Oxaloacetate <-> L-aspartate + Prephenate  (cytosol)
   Genes: 1224922.3.1533_17.peg or 1224922.3.90_21.peg
   MetaNetX MNXR8691

10. prephenate dehydratase (PPNDH), EC 4.2.1.51
   proton + Prephenate -> Carbon dioxide + Water + keto-phenylpyruvate  (cytosol)
   Genes: 1224922.3.68_13.peg
   MetaNetX MNXR4404

11. Phenylalanine Transaminase (PHETA1), EC 2.6.1.1, 2.6.1.42, 2.6.1.5, 2.6.1.57, 2.6.1.58, 2.6.1.9
   2-Oxoglutarate + L-phenylalanine <-> L-glutamate + keto-phenylpyruvate  (cytosol)
   Genes: 1224922.3.1533_17.peg or 1224922.3.90_21.peg
   Rhea 25155; KEGG R00694; MetaNetX MNXR102631